One subsystem of NT5048 (franciscozorrilla/melanie_screen_GEMs), a genome-scale metabolic model of an organism or community that the file does not name: 4 reactions and 2 genes.
The model file names no subsystems; reactions are grouped by the subsystem or pathway that their identifiers have in BiGG, VMH, KEGG or MetaCyc, so a group may be only a fragment of its pathway.

1. Alpha-glucuronidase, de-branching xylan
   H2O + Xylan (4 backbone units, 1 glcur side chain) <=> D-Glucuronate + Xylotetraose  (cytosol)

2. Exo-xylosidase
   3 H2O + Xylotetraose <=> 4 D-Xylose  (cytosol)
   Genes: NZ_CP070062_1_1346 or NZ_CP070062_1_1596

3. Exo-xylosidase
   2 H2O + Xylotriose <=> 3 D-Xylose  (cytosol)
   Genes: NZ_CP070062_1_1346 or NZ_CP070062_1_1596

4. Exo-xylosidase
   H2O + Xylobiose <=> 2 D-Xylose  (cytosol)
   Genes: NZ_CP070062_1_1346 or NZ_CP070062_1_1596

Genes: NZ_CP070062_1_1346, NZ_CP070062_1_1596

Subsystem: Xylan Metabolism